A KEGG organism pathway
Organism: Streptomyces hundungensis (Prokaryotes > Bacteria > Actinomycetota > Streptomyces) (part 1 of 9)
Derived from the reference map by orthology, which does not show that the pathway is active here.

Reaction sequence 1 (genes listed for only part of it):
1) Palmitoyl-CoA <=> trans-Hexadec-2-enoyl-CoA. Palmitoyl-CoA + FAD <=> trans-Hexadec-2-enoyl-CoA + FADH2 (R01279, EC 1.3.8.7, 1.3.8.8). Catalysed by acyl-CoA dehydrogenase: mmgC_1 (DWB77_00856), DWB77_01870, bbsG (DWB77_06036), DWB77_07008; long-chain-acyl-CoA dehydrogenase: mmgC_3 (DWB77_01438), acrC (DWB77_04921).
2) trans-Hexadec-2-enoyl-CoA <=> (S)-3-Hydroxyhexadecanoyl-CoA. (S)-3-Hydroxyhexadecanoyl-CoA <=> trans-Hexadec-2-enoyl-CoA + H2O (R04738, EC 4.2.1.17). Catalysed by enoyl-CoA hydratase: crt_1 (DWB77_02439); 3-hydroxyacyl-CoA dehydrogenase / enoyl-CoA hydratase / 3-hydroxybutyryl-CoA epimerase: fadJ_1 (DWB77_01436).
3) (S)-3-Hydroxyhexadecanoyl-CoA <=> 3-Oxopalmitoyl-CoA. (S)-3-Hydroxyhexadecanoyl-CoA + NAD+ <=> 3-Oxopalmitoyl-CoA + NADH + H+ (R04737, EC 1.1.1.35). Catalysed by 3-hydroxyacyl-CoA dehydrogenase / enoyl-CoA hydratase / 3-hydroxybutyryl-CoA epimerase: fadJ_1.
4) 3-Oxopalmitoyl-CoA <=> Tetradecanoyl-CoA + Acetyl-CoA. Tetradecanoyl-CoA + Acetyl-CoA <=> CoA + 3-Oxopalmitoyl-CoA (R03991, EC 2.3.1.16). Catalysed by acetyl-CoA acyltransferase: paaJ (DWB77_01848), fadA5_1 (DWB77_05377), pcaF_2 (DWB77_05397), fadA5_2 (DWB77_05709).
5) Tetradecanoyl-CoA <=> trans-Tetradec-2-enoyl-CoA. Tetradecanoyl-CoA + FAD <=> trans-Tetradec-2-enoyl-CoA + FADH2 (R03990, EC 1.3.8.7, 1.3.8.8). Catalysed by acyl-CoA dehydrogenase: mmgC_1, DWB77_01870, bbsG, DWB77_07008; long-chain-acyl-CoA dehydrogenase: mmgC_3, acrC.
6) trans-Tetradec-2-enoyl-CoA <=> (S)-3-Hydroxytetradecanoyl-CoA. (S)-3-Hydroxytetradecanoyl-CoA <=> trans-Tetradec-2-enoyl-CoA + H2O (R04740, EC 4.2.1.17). Catalysed by enoyl-CoA hydratase: crt_1; 3-hydroxyacyl-CoA dehydrogenase / enoyl-CoA hydratase / 3-hydroxybutyryl-CoA epimerase: fadJ_1.
7) (S)-3-Hydroxytetradecanoyl-CoA <=> 3-Oxotetradecanoyl-CoA. (S)-3-Hydroxytetradecanoyl-CoA + NAD+ <=> 3-Oxotetradecanoyl-CoA + NADH (R04739, EC 1.1.1.35). Catalysed by 3-hydroxyacyl-CoA dehydrogenase / enoyl-CoA hydratase / 3-hydroxybutyryl-CoA epimerase: fadJ_1.
8) 3-Oxotetradecanoyl-CoA <=> Lauroyl-CoA + Acetyl-CoA. Lauroyl-CoA + Acetyl-CoA <=> CoA + 3-Oxotetradecanoyl-CoA (R03858, EC 2.3.1.16). Catalysed by acetyl-CoA acyltransferase: paaJ, fadA5_1, pcaF_2, fadA5_2.
9) Lauroyl-CoA <=> 2-trans-Dodecenoyl-CoA. Lauroyl-CoA + FAD <=> 2-trans-Dodecenoyl-CoA + FADH2 (R03857, EC 1.3.8.7, 1.3.8.8). Catalysed by acyl-CoA dehydrogenase: mmgC_1, DWB77_01870, bbsG, DWB77_07008; long-chain-acyl-CoA dehydrogenase: mmgC_3, acrC.
10) 2-trans-Dodecenoyl-CoA <=> (S)-3-Hydroxydodecanoyl-CoA. (S)-3-Hydroxydodecanoyl-CoA <=> 2-trans-Dodecenoyl-CoA + H2O (R04170, EC 4.2.1.17). Catalysed by enoyl-CoA hydratase: crt_1; 3-hydroxyacyl-CoA dehydrogenase / enoyl-CoA hydratase / 3-hydroxybutyryl-CoA epimerase: fadJ_1.
11) (S)-3-Hydroxydodecanoyl-CoA <=> 3-Oxododecanoyl-CoA. (S)-3-Hydroxydodecanoyl-CoA + NAD+ <=> 3-Oxododecanoyl-CoA + NADH + H+ (R04741, EC 1.1.1.35). Catalysed by 3-hydroxyacyl-CoA dehydrogenase / enoyl-CoA hydratase / 3-hydroxybutyryl-CoA epimerase: fadJ_1.
12) 3-Oxododecanoyl-CoA <=> Decanoyl-CoA + Acetyl-CoA. Decanoyl-CoA + Acetyl-CoA <=> CoA + 3-Oxododecanoyl-CoA (R04742, EC 2.3.1.16). Catalysed by acetyl-CoA acyltransferase: paaJ, fadA5_1, pcaF_2, fadA5_2.
13) Decanoyl-CoA <=> trans-Dec-2-enoyl-CoA. Decanoyl-CoA + FAD <=> trans-Dec-2-enoyl-CoA + FADH2 (R04754, EC 1.3.8.7, 1.3.8.8). Catalysed by acyl-CoA dehydrogenase: mmgC_1, DWB77_01870, bbsG, DWB77_07008; long-chain-acyl-CoA dehydrogenase: mmgC_3, acrC.
14) trans-Dec-2-enoyl-CoA <=> (S)-Hydroxydecanoyl-CoA. (S)-Hydroxydecanoyl-CoA <=> trans-Dec-2-enoyl-CoA + H2O (R04744, EC 4.2.1.17). Catalysed by enoyl-CoA hydratase: crt_1; 3-hydroxyacyl-CoA dehydrogenase / enoyl-CoA hydratase / 3-hydroxybutyryl-CoA epimerase: fadJ_1.
15) (S)-Hydroxydecanoyl-CoA <=> 3-Oxodecanoyl-CoA. Reaction R04743. No gene is listed for this step.
16) 3-Oxodecanoyl-CoA <=> Octanoyl-CoA + Acetyl-CoA. Octanoyl-CoA + Acetyl-CoA <=> CoA + 3-Oxodecanoyl-CoA (R03778, EC 2.3.1.16). Catalysed by acetyl-CoA acyltransferase: paaJ, fadA5_1, pcaF_2, fadA5_2.
17) Octanoyl-CoA <=> trans-Oct-2-enoyl-CoA. Octanoyl-CoA + FAD <=> trans-Oct-2-enoyl-CoA + FADH2 (R03777, EC 1.3.8.7, 1.3.8.8). Catalysed by acyl-CoA dehydrogenase: mmgC_1, DWB77_01870, bbsG, DWB77_07008; long-chain-acyl-CoA dehydrogenase: mmgC_3, acrC.
18) trans-Oct-2-enoyl-CoA <=> (S)-3-Hydroxyoctanoyl-CoA. (S)-3-Hydroxyoctanoyl-CoA <=> trans-Oct-2-enoyl-CoA + H2O (R04746, EC 4.2.1.17). Catalysed by enoyl-CoA hydratase: crt_1; 3-hydroxyacyl-CoA dehydrogenase / enoyl-CoA hydratase / 3-hydroxybutyryl-CoA epimerase: fadJ_1.
19) (S)-3-Hydroxyoctanoyl-CoA <=> 3-Oxooctanoyl-CoA. (S)-3-Hydroxyoctanoyl-CoA + NAD+ <=> 3-Oxooctanoyl-CoA + NADH + H+ (R04745, EC 1.1.1.35). Catalysed by 3-hydroxyacyl-CoA dehydrogenase / enoyl-CoA hydratase / 3-hydroxybutyryl-CoA epimerase: fadJ_1.
20) 3-Oxooctanoyl-CoA <=> Hexanoyl-CoA + Acetyl-CoA. Hexanoyl-CoA + Acetyl-CoA <=> CoA + 3-Oxooctanoyl-CoA (R04747, EC 2.3.1.16). Catalysed by acetyl-CoA acyltransferase: paaJ, fadA5_1, pcaF_2, fadA5_2.
21) Hexanoyl-CoA <=> trans-Hex-2-enoyl-CoA. Hexanoyl-CoA + FAD <=> trans-Hex-2-enoyl-CoA + FADH2 (R04751, EC 1.3.8.7, 1.3.8.8). Catalysed by acyl-CoA dehydrogenase: mmgC_1, DWB77_01870, bbsG, DWB77_07008; long-chain-acyl-CoA dehydrogenase: mmgC_3, acrC.
22) trans-Hex-2-enoyl-CoA <=> (S)-Hydroxyhexanoyl-CoA. (S)-Hydroxyhexanoyl-CoA <=> trans-Hex-2-enoyl-CoA + H2O (R04749, EC 4.2.1.17). Catalysed by enoyl-CoA hydratase: crt_1; 3-hydroxyacyl-CoA dehydrogenase / enoyl-CoA hydratase / 3-hydroxybutyryl-CoA epimerase: fadJ_1.
23) (S)-Hydroxyhexanoyl-CoA <=> 3-Oxohexanoyl-CoA. (S)-Hydroxyhexanoyl-CoA + NAD+ <=> 3-Oxohexanoyl-CoA + NADH + H+ (R04748, EC 1.1.1.35). Catalysed by 3-hydroxyacyl-CoA dehydrogenase / enoyl-CoA hydratase / 3-hydroxybutyryl-CoA epimerase: fadJ_1.
24) 3-Oxohexanoyl-CoA <=> Butanoyl-CoA + Acetyl-CoA. Acetyl-CoA + Butanoyl-CoA <=> CoA + 3-Oxohexanoyl-CoA (R01177, EC 2.3.1.16, 2.3.1.9). Catalysed by acetyl-CoA C-acetyltransferase: fadA_1 (DWB77_01437), DWB77_02522, thlA (DWB77_04593), DWB77_06664, DWB77_06860; acetyl-CoA acyltransferase: paaJ, fadA5_1, pcaF_2, fadA5_2.
25) Butanoyl-CoA <=> Crotonoyl-CoA. Butanoyl-CoA + FAD <=> FADH2 + Crotonoyl-CoA (R01175, EC 1.3.8.7). Catalysed by acyl-CoA dehydrogenase: mmgC_1, DWB77_01870, bbsG, DWB77_07008.
26) Crotonoyl-CoA <=> (S)-3-Hydroxybutanoyl-CoA. (S)-3-Hydroxybutanoyl-CoA <=> Crotonoyl-CoA + H2O (R03026, EC 4.2.1.17). Catalysed by enoyl-CoA hydratase: crt_1; 3-hydroxyacyl-CoA dehydrogenase / enoyl-CoA hydratase / 3-hydroxybutyryl-CoA epimerase: fadJ_1.
27) (S)-3-Hydroxybutanoyl-CoA <=> Acetoacetyl-CoA. (S)-3-Hydroxybutanoyl-CoA + NAD+ <=> Acetoacetyl-CoA + NADH + H+ (R01975, EC 1.1.1.35). Catalysed by 3-hydroxyacyl-CoA dehydrogenase / enoyl-CoA hydratase / 3-hydroxybutyryl-CoA epimerase: fadJ_1.
28) Acetoacetyl-CoA <=> Acetyl-CoA. 2 Acetyl-CoA <=> CoA + Acetoacetyl-CoA (R00238, EC 2.3.1.16, 2.3.1.9). Catalysed by acetyl-CoA C-acetyltransferase: fadA_1, DWB77_02522, thlA, DWB77_06664, DWB77_06860; acetyl-CoA acyltransferase: paaJ, fadA5_1, pcaF_2, fadA5_2.

Reaction sequence 2:
1) Acetyl-CoA + Oxaloacetate <=> Citrate. Citrate + CoA <=> Acetyl-CoA + H2O + Oxaloacetate (R00351, EC 2.3.3.1). Catalysed by citrate synthase: citA_1 (DWB77_02003), citA_2 (DWB77_02004), citA_3 (DWB77_04351), gltA2 (DWB77_04949).
2) Citrate <=> Isocitrate. Citrate <=> cis-Aconitate + H2O (R01325, EC 4.2.1.3). Catalysed by aconitate hydratase A / 2-methylisocitrate dehydratase: acnA (DWB77_01863). Then: Isocitrate <=> cis-Aconitate + H2O (R01900, EC 4.2.1.3). Catalysed by aconitate hydratase A / 2-methylisocitrate dehydratase: acnA. Alternatively: Citrate <=> Isocitrate (R01324, EC 4.2.1.3). Catalysed by aconitate hydratase A / 2-methylisocitrate dehydratase: acnA.
3) Isocitrate <=> 2-Oxoglutarate. Isocitrate + NADP+ <=> Oxalosuccinate + NADPH + H+ (R01899, EC 1.1.1.42). Catalysed by isocitrate dehydrogenase: icd (DWB77_06616). Then: Oxalosuccinate <=> 2-Oxoglutarate + CO2 (R00268, EC 1.1.1.42). Catalysed by isocitrate dehydrogenase: icd. Alternatively: Isocitrate + NADP+ <=> 2-Oxoglutarate + CO2 + NADPH + H+ (R00267, EC 1.1.1.42). Catalysed by isocitrate dehydrogenase: icd.
4) 2-Oxoglutarate + Enzyme N6-(lipoyl)lysine => [Dihydrolipoyllysine-residue succinyltransferase] S-succinyldihydrolipoyllysine. 2-Oxoglutarate + Thiamin diphosphate <=> 3-Carboxy-1-hydroxypropyl-ThPP + CO2 (R00621, EC 1.2.4.2). Catalysed by multifunctional 2-oxoglutarate metabolism enzyme: kgd (DWB77_02610). Then: 3-Carboxy-1-hydroxypropyl-ThPP + Enzyme N6-(lipoyl)lysine <=> [Dihydrolipoyllysine-residue succinyltransferase] S-succinyldihydrolipoyllysine + Thiamin diphosphate (R03316, EC 1.2.4.2). Catalysed by multifunctional 2-oxoglutarate metabolism enzyme: kgd. Alternatively: 2-Oxoglutarate + Enzyme N6-(lipoyl)lysine <=> [Dihydrolipoyllysine-residue succinyltransferase] S-succinyldihydrolipoyllysine + CO2 (R01700, EC 1.2.4.2). Catalysed by multifunctional 2-oxoglutarate metabolism enzyme: kgd.
5) [Dihydrolipoyllysine-residue succinyltransferase] S-succinyldihydrolipoyllysine => Succinyl-CoA + Enzyme N6-(dihydrolipoyl)lysine. Succinyl-CoA + Enzyme N6-(dihydrolipoyl)lysine <=> CoA + [Dihydrolipoyllysine-residue succinyltransferase] S-succinyldihydrolipoyllysine (R02570, EC 2.3.1.61). Catalysed by multifunctional 2-oxoglutarate metabolism enzyme: kgd.
6) Enzyme N6-(dihydrolipoyl)lysine <=> Enzyme N6-(lipoyl)lysine. Enzyme N6-(dihydrolipoyl)lysine + NAD+ <=> Enzyme N6-(lipoyl)lysine + NADH + H+ (R07618, EC 1.8.1.4). Catalysed by dihydrolipoyl dehydrogenase: lpd_2 (DWB77_01811), pdhD (DWB77_05546).
- Alternative to steps 4-5: 2-Oxoglutarate <=> Succinyl-CoA. 2 Reduced ferredoxin + Succinyl-CoA + CO2 + 2 H+ <=> 2 Oxidized ferredoxin + 2-Oxoglutarate + CoA (R01197, EC 1.2.7.11, 1.2.7.3). Catalysed by 2-oxoglutarate/2-oxoacid ferredoxin oxidoreductase subunit alpha: korA (DWB77_03275); 2-oxoglutarate/2-oxoacid ferredoxin oxidoreductase subunit beta: korB (DWB77_03276).
7) Succinyl-CoA <=> Succinate. ATP + Succinate + CoA <=> ADP + Orthophosphate + Succinyl-CoA (R00405, EC 6.2.1.5). Catalysed by succinyl-CoA synthetase alpha subunit: sucD (DWB77_03106); succinyl-CoA synthetase beta subunit: sucC (DWB77_03107).
8) Succinate <=> Fumarate. Quinone + Succinate <=> Hydroquinone + Fumarate (R02164, EC 1.3.5.1). Catalysed by succinate dehydrogenase flavoprotein subunit: frdA (DWB77_01295), sdhA_1 (DWB77_02813), sdhA_2 (DWB77_03056); succinate dehydrogenase iron-sulfur subunit: frdB_1 (DWB77_01294), frdB_2 (DWB77_02814), sdhB (DWB77_03057); succinate dehydrogenase cytochrome b subunit: DWB77_01296, sdhC (DWB77_03054); succinate dehydrogenase membrane anchor subunit: DWB77_03055.
9) Fumarate <=> (S)-Malate. (S)-Malate <=> Fumarate + H2O (R01082, EC 4.2.1.2). Catalysed by fumarate hydratase, class I: fumA (DWB77_02904); fumarate hydratase, class II: fumC (DWB77_02907).
10) (S)-Malate <=> Oxaloacetate. (S)-Malate + NAD+ <=> Oxaloacetate + NADH + H+ (R00342, EC 1.1.1.37). Catalysed by malate dehydrogenase: mdh (DWB77_03097).

Reaction sequence 3 (genes listed for only part of it):
1) GTP <=> Formamidopyrimidine nucleoside triphosphate. GTP + H2O <=> Formamidopyrimidine nucleoside triphosphate (R00428, EC 3.5.4.16). Catalysed by GTP cyclohydrolase IA: folE (DWB77_03494).
2) Formamidopyrimidine nucleoside triphosphate <=> 2,5-Diaminopyrimidine nucleoside triphosphate. Formamidopyrimidine nucleoside triphosphate + H2O <=> 2,5-Diaminopyrimidine nucleoside triphosphate + Formate (R05046, EC 3.5.4.16). Catalysed by GTP cyclohydrolase IA: folE.
3) 2,5-Diaminopyrimidine nucleoside triphosphate <=> 2,5-Diamino-6-(5'-triphosphoryl-3',4'-trihydroxy-2'-oxopentyl)-amino-4-oxopyrimidine (R05048, EC 3.5.4.16). Catalysed by GTP cyclohydrolase IA: folE.
4) 2,5-Diamino-6-(5'-triphosphoryl-3',4'-trihydroxy-2'-oxopentyl)-amino-4-oxopyrimidine <=> 7,8-Dihydroneopterin 3'-triphosphate. 7,8-Dihydroneopterin 3'-triphosphate + H2O <=> 2,5-Diamino-6-(5'-triphosphoryl-3',4'-trihydroxy-2'-oxopentyl)-amino-4-oxopyrimidine (R04639, EC 3.5.4.16). Catalysed by GTP cyclohydrolase IA: folE.
5) 7,8-Dihydroneopterin 3'-triphosphate <=> Dihydroneopterin phosphate. Reaction R04638. No gene is listed for this step.
6) Dihydroneopterin phosphate <=> 7,8-Dihydroneopterin. Reaction R04621. No gene is listed for this step.
- Alternative to steps 5-6: 7,8-Dihydroneopterin 3'-triphosphate <=> 7,8-Dihydroneopterin. 7,8-Dihydroneopterin 3'-triphosphate + 3 H2O <=> 7,8-Dihydroneopterin + 3 Orthophosphate (R04620, EC 3.1.3.1). Catalysed by alkaline phosphatase: phoA_2 (DWB77_04181).
7) 7,8-Dihydroneopterin <=> 6-(Hydroxymethyl)-7,8-dihydropterin. 7,8-Dihydroneopterin <=> Glycolaldehyde + 6-(Hydroxymethyl)-7,8-dihydropterin (R03504, EC 4.1.2.25). Catalysed by 7,8-dihydroneopterin aldolase/epimerase/oxygenase: folB (DWB77_03491).
8) 6-(Hydroxymethyl)-7,8-dihydropterin <=> 6-Hydroxymethyl-7,8-dihydropterin diphosphate. ATP + 6-(Hydroxymethyl)-7,8-dihydropterin <=> AMP + 6-Hydroxymethyl-7,8-dihydropterin diphosphate (R03503, EC 2.7.6.3). Catalysed by 2-amino-4-hydroxy-6-hydroxymethyldihydropteridine diphosphokinase: folK (DWB77_03492).
9) From the product of step 7: 6-(Hydroxymethyl)-7,8-dihydropterin <=> Dihydropteroate. 6-(Hydroxymethyl)-7,8-dihydropterin + 4-Aminobenzoate <=> Dihydropteroate + H2O (R03066, EC 2.5.1.15). Catalysed by dihydropteroate synthase: folP2 (DWB77_02775), folP1 (DWB77_03489).
10) From the product of step 8: 6-Hydroxymethyl-7,8-dihydropterin diphosphate <=> Dihydropteroate. 6-Hydroxymethyl-7,8-dihydropterin diphosphate + 4-Aminobenzoate <=> Diphosphate + Dihydropteroate (R03067, EC 2.5.1.15). Catalysed by dihydropteroate synthase: folP2, folP1.
11) Dihydropteroate <=> Dihydrofolate. ATP + Dihydropteroate + L-Glutamate <=> ADP + Orthophosphate + Dihydrofolate (R02237, EC 6.3.2.12, 6.3.2.17). Catalysed by dihydrofolate synthase / folylpolyglutamate synthase: folC (DWB77_05084).
12) Dihydrofolate <=> Tetrahydrofolate. Tetrahydrofolate + NAD+ <=> Dihydrofolate + NADH + H+ (R00936, EC 1.5.1.3). Catalysed by dihydrofolate reductase: folA (DWB77_06852). Alternatively: Tetrahydrofolate + NADP+ <=> Dihydrofolate + NADPH + H+ (R00939, EC 1.5.1.3). Catalysed by dihydrofolate reductase: folA.

Reaction sequence 4:
1) beta-D-Glucose 6-phosphate <=> D-Glucono-1,5-lactone 6-phosphate. beta-D-Glucose 6-phosphate + NADP+ <=> D-Glucono-1,5-lactone 6-phosphate + NADPH + H+ (R02736, EC 1.1.1.363, 1.1.1.49). Catalysed by glucose-6-phosphate 1-dehydrogenase: zwf2 (DWB77_05805). Alternatively: beta-D-Glucose 6-phosphate + NAD+ <=> D-Glucono-1,5-lactone 6-phosphate + NADH + H+ (R10907, EC 1.1.1.363). Catalysed by glucose-6-phosphate 1-dehydrogenase: zwf2.
2) D-Glucono-1,5-lactone 6-phosphate <=> 6-Phospho-D-gluconate. D-Glucono-1,5-lactone 6-phosphate + H2O <=> 6-Phospho-D-gluconate (R02035, EC 3.1.1.31). Catalysed by 6-phosphogluconolactonase: pgl_1 (DWB77_05803).
3) 6-Phospho-D-gluconate <=> D-Ribulose 5-phosphate. 6-Phospho-D-gluconate + NADP+ <=> D-Ribulose 5-phosphate + CO2 + NADPH + H+ (R01528, EC 1.1.1.44). Catalysed by 6-phosphogluconate dehydrogenase: gndA (DWB77_01330), DWB77_03913. Alternatively: 6-Phospho-D-gluconate + NAD+ <=> D-Ribulose 5-phosphate + CO2 + NADH + H+ (R10221, EC 1.1.1.343). Catalysed by 6-phosphogluconate dehydrogenase: gndA, DWB77_03913.
4) D-Ribulose 5-phosphate <=> D-Xylulose 5-phosphate (R01529, EC 5.1.3.1). Catalysed by ribulose-phosphate 3-epimerase: rpe (DWB77_06286).
5) From the product of step 3: D-Ribulose 5-phosphate <=> D-Ribose 5-phosphate. D-Ribose 5-phosphate <=> D-Ribulose 5-phosphate (R01056, EC 5.3.1.6). Catalysed by ribose 5-phosphate isomerase B: rpiB (DWB77_05065).
6) D-Ribose 5-phosphate + D-Xylulose 5-phosphate <=> Sedoheptulose 7-phosphate + D-Glyceraldehyde 3-phosphate. Sedoheptulose 7-phosphate + D-Glyceraldehyde 3-phosphate <=> D-Ribose 5-phosphate + D-Xylulose 5-phosphate (R01641, EC 2.2.1.1). Catalysed by transketolase: tkt_1 (DWB77_01056), tkt_2 (DWB77_05807).
7) Sedoheptulose 7-phosphate + D-Glyceraldehyde 3-phosphate <=> D-Erythrose 4-phosphate + D-Fructose 6-phosphate (R08575, EC 2.2.1.2). Catalysed by transaldolase: tal_4 (DWB77_05806).
8) D-Erythrose 4-phosphate + D-Xylulose 5-phosphate <=> D-Fructose 6-phosphate + D-Glyceraldehyde 3-phosphate. D-Fructose 6-phosphate + D-Glyceraldehyde 3-phosphate <=> D-Erythrose 4-phosphate + D-Xylulose 5-phosphate (R01067, EC 2.2.1.1). Catalysed by transketolase: tkt_1, tkt_2.
9) D-Fructose 6-phosphate <=> alpha-D-Glucose 6-phosphate. alpha-D-Glucose 6-phosphate <=> D-Fructose 6-phosphate (R13199, EC 5.3.1.9). Catalysed by glucose-6-phosphate isomerase: pgi (DWB77_05802).
10) alpha-D-Glucose 6-phosphate <=> beta-D-Glucose 6-phosphate (R02739, EC 5.3.1.9). Catalysed by glucose-6-phosphate isomerase: pgi.

Reaction sequence 5:
1) Pyruvate <=> (S)-2-Acetolactate. (S)-2-Acetolactate + CO2 <=> 2 Pyruvate (R00226, EC 2.2.1.6). Catalysed by acetolactate synthase I/II/III large subunit: ilvB1 (DWB77_02386), ilvB_1 (DWB77_04924), ilvB_2 (DWB77_07409); acetolactate synthase I/III small subunit: ilvH (DWB77_02385).
2) (S)-2-Acetolactate <=> 3-Hydroxy-3-methyl-2-oxobutanoic acid (R05071, EC 1.1.1.86). Catalysed by ketol-acid reductoisomerase: ilvC (DWB77_02384).
3) 3-Hydroxy-3-methyl-2-oxobutanoic acid => (R)-2,3-Dihydroxy-3-methylbutanoate. (R)-2,3-Dihydroxy-3-methylbutanoate + NADP+ <=> 3-Hydroxy-3-methyl-2-oxobutanoic acid + NADPH + H+ (R04440, EC 1.1.1.86). Catalysed by ketol-acid reductoisomerase: ilvC.
- Alternative to steps 2-3: (S)-2-Acetolactate => (R)-2,3-Dihydroxy-3-methylbutanoate. (R)-2,3-Dihydroxy-3-methylbutanoate + NADP+ <=> (S)-2-Acetolactate + NADPH + H+ (R04439, EC 1.1.1.86). Catalysed by ketol-acid reductoisomerase: ilvC.
4) (R)-2,3-Dihydroxy-3-methylbutanoate <=> 3-Methyl-2-oxobutanoic acid. (R)-2,3-Dihydroxy-3-methylbutanoate <=> 3-Methyl-2-oxobutanoic acid + H2O (R04441, EC 4.2.1.9). Catalysed by dihydroxy-acid dehydratase: ilvD (DWB77_03437).
5) 3-Methyl-2-oxobutanoic acid <=> L-Valine. L-Valine + 2-Oxoglutarate <=> 3-Methyl-2-oxobutanoic acid + L-Glutamate (R01214, EC 2.6.1.42). Catalysed by branched-chain amino acid aminotransferase: ilvE_1 (DWB77_02371), ilvE_2 (DWB77_06207).
6) New starting compound: 2-Oxobutanoate <=> (S)-2-Aceto-2-hydroxybutanoate. Pyruvate + 2-Oxobutanoate <=> (S)-2-Aceto-2-hydroxybutanoate + CO2 (R08648, EC 2.2.1.6). Catalysed by acetolactate synthase I/II/III large subunit: ilvB1, ilvB_1, ilvB_2; acetolactate synthase I/III small subunit: ilvH.
7) (S)-2-Aceto-2-hydroxybutanoate <=> (R)-3-Hydroxy-3-methyl-2-oxopentanoate (R05069, EC 1.1.1.86). Catalysed by ketol-acid reductoisomerase: ilvC.
8) (R)-3-Hydroxy-3-methyl-2-oxopentanoate => (R)-2,3-Dihydroxy-3-methylpentanoate. (R)-2,3-Dihydroxy-3-methylpentanoate + NADP+ <=> (R)-3-Hydroxy-3-methyl-2-oxopentanoate + NADPH + H+ (R05068, EC 1.1.1.86). Catalysed by ketol-acid reductoisomerase: ilvC.
9) (R)-2,3-Dihydroxy-3-methylpentanoate <=> (S)-3-Methyl-2-oxopentanoic acid. (R)-2,3-Dihydroxy-3-methylpentanoate <=> (S)-3-Methyl-2-oxopentanoic acid + H2O (R05070, EC 4.2.1.9). Catalysed by dihydroxy-acid dehydratase: ilvD.
10) (S)-3-Methyl-2-oxopentanoic acid <=> L-Isoleucine. L-Isoleucine + 2-Oxoglutarate <=> (S)-3-Methyl-2-oxopentanoic acid + L-Glutamate (R02199, EC 2.6.1.42). Catalysed by branched-chain amino acid aminotransferase: ilvE_1, ilvE_2.

Reaction sequence 6:
1) 5-Phospho-alpha-D-ribose 1-diphosphate + L-Glutamine <=> 5-Phosphoribosylamine. 5-Phosphoribosylamine + Diphosphate + L-Glutamate <=> L-Glutamine + 5-Phospho-alpha-D-ribose 1-diphosphate + H2O (R01072, EC 2.4.2.14). Catalysed by amidophosphoribosyltransferase: purF (DWB77_03734).
2) 5-Phosphoribosylamine <=> 5'-Phosphoribosylglycinamide. ATP + 5-Phosphoribosylamine + Glycine <=> ADP + Orthophosphate + 5'-Phosphoribosylglycinamide (R04144, EC 6.3.4.13). Catalysed by phosphoribosylamine---glycine ligase: purD (DWB77_03750).
3) 5'-Phosphoribosylglycinamide <=> 5'-Phosphoribosyl-N-formylglycinamide. 10-Formyltetrahydrofolate + 5'-Phosphoribosylglycinamide <=> Tetrahydrofolate + 5'-Phosphoribosyl-N-formylglycinamide (R04325, EC 2.1.2.2). Catalysed by phosphoribosylglycinamide formyltransferase 1: purN (DWB77_03102).
4) 5'-Phosphoribosyl-N-formylglycinamide <=> 2-(Formamido)-N1-(5'-phosphoribosyl)acetamidine. ATP + 5'-Phosphoribosyl-N-formylglycinamide + L-Glutamine + H2O <=> ADP + Orthophosphate + 2-(Formamido)-N1-(5'-phosphoribosyl)acetamidine + L-Glutamate (R04463, EC 6.3.5.3). Catalysed by phosphoribosylformylglycinamidine synthase subunit PurS: purS (DWB77_03739); phosphoribosylformylglycinamidine synthase subunit PurQ / glutaminase: purQ (DWB77_03738); phosphoribosylformylglycinamidine synthase subunit PurL: purL (DWB77_03737).
5) 2-(Formamido)-N1-(5'-phosphoribosyl)acetamidine <=> Aminoimidazole ribotide. ATP + 2-(Formamido)-N1-(5'-phosphoribosyl)acetamidine <=> ADP + Orthophosphate + Aminoimidazole ribotide (R04208, EC 6.3.3.1). Catalysed by phosphoribosylformylglycinamidine cyclo-ligase: purM (DWB77_03733).
6) Aminoimidazole ribotide <=> 5-Carboxyamino-1-(5-phospho-D-ribosyl)imidazole. ATP + Aminoimidazole ribotide + HCO3- <=> ADP + Orthophosphate + 5-Carboxyamino-1-(5-phospho-D-ribosyl)imidazole (R07404, EC 6.3.4.18). Catalysed by 5-(carboxyamino)imidazole ribonucleotide synthase: purK (DWB77_04619).
7) 5-Carboxyamino-1-(5-phospho-D-ribosyl)imidazole <=> 1-(5-Phospho-D-ribosyl)-5-amino-4-imidazolecarboxylate (R07405, EC 5.4.99.18). Catalysed by 5-(carboxyamino)imidazole ribonucleotide mutase: purE (DWB77_04620).
8) 1-(5-Phospho-D-ribosyl)-5-amino-4-imidazolecarboxylate <=> 1-(5'-Phosphoribosyl)-5-amino-4-(N-succinocarboxamide)-imidazole. ATP + 1-(5-Phospho-D-ribosyl)-5-amino-4-imidazolecarboxylate + L-Aspartate <=> ADP + Orthophosphate + 1-(5'-Phosphoribosyl)-5-amino-4-(N-succinocarboxamide)-imidazole (R04591, EC 6.3.2.6). Catalysed by phosphoribosylaminoimidazole-succinocarboxamide synthase: purC (DWB77_03747).
9) 1-(5'-Phosphoribosyl)-5-amino-4-(N-succinocarboxamide)-imidazole <=> 1-(5'-Phosphoribosyl)-5-amino-4-imidazolecarboxamide. 1-(5'-Phosphoribosyl)-5-amino-4-(N-succinocarboxamide)-imidazole <=> Fumarate + 1-(5'-Phosphoribosyl)-5-amino-4-imidazolecarboxamide (R04559, EC 4.3.2.2). Catalysed by adenylosuccinate lyase: purB (DWB77_06461).
10) 1-(5'-Phosphoribosyl)-5-amino-4-imidazolecarboxamide <=> 1-(5'-Phosphoribosyl)-5-formamido-4-imidazolecarboxamide. 10-Formyltetrahydrofolate + 1-(5'-Phosphoribosyl)-5-amino-4-imidazolecarboxamide <=> Tetrahydrofolate + 1-(5'-Phosphoribosyl)-5-formamido-4-imidazolecarboxamide (R04560, EC 2.1.2.3). Catalysed by phosphoribosylaminoimidazolecarboxamide formyltransferase / IMP cyclohydrolase: purH (DWB77_03101).
11) 1-(5'-Phosphoribosyl)-5-formamido-4-imidazolecarboxamide <=> IMP. IMP + H2O <=> 1-(5'-Phosphoribosyl)-5-formamido-4-imidazolecarboxamide (R01127, EC 3.5.4.10). Catalysed by phosphoribosylaminoimidazolecarboxamide formyltransferase / IMP cyclohydrolase: purH.

Reaction sequence 7:
1) alpha-D-Glucose <=> alpha-D-Glucose 6-phosphate. ATP + alpha-D-Glucose <=> ADP + alpha-D-Glucose 6-phosphate (R01786, EC 2.7.1.2). Catalysed by glucokinase: glk (DWB77_00993); glucokinase: glkA_1 (DWB77_01667), glkA_2 (DWB77_03580), glkA_3 (DWB77_05601), nanK (DWB77_06562). Alternatively: Polyphosphate + alpha-D-Glucose <=> Polyphosphate + alpha-D-Glucose 6-phosphate (R02189, EC 2.7.1.63). Catalysed by polyphosphate glucokinase: ppgK (DWB77_02894).
2) alpha-D-Glucose 6-phosphate <=> D-Fructose 6-phosphate. Reaction R13199 (pgi), as in step 9 of reaction sequence 4.
3) D-Fructose 6-phosphate <=> D-Fructose 1,6-bisphosphate. ATP + D-Fructose 6-phosphate <=> ADP + D-Fructose 1,6-bisphosphate (R00756, EC 2.7.1.11). Catalysed by ATP-dependent phosphofructokinase / diphosphate-dependent phosphofructokinase: pfkA2_1 (DWB77_02494), pfp (DWB77_05610), pfkA2_2 (DWB77_06493).
4) D-Fructose 1,6-bisphosphate <=> Glycerone phosphate + D-Glyceraldehyde 3-phosphate (R01068, EC 4.1.2.13). Catalysed by fructose-bisphosphate aldolase, class II: kbaY (DWB77_01361), fba (DWB77_04135).
5) Glycerone phosphate <=> D-Glyceraldehyde 3-phosphate. D-Glyceraldehyde 3-phosphate <=> Glycerone phosphate (R01015, EC 5.3.1.1). Catalysed by triosephosphate isomerase (TIM): tpiA (DWB77_05798).
6) D-Glyceraldehyde 3-phosphate <=> 3-Phospho-D-glyceroyl phosphate. D-Glyceraldehyde 3-phosphate + Orthophosphate + NAD+ <=> 3-Phospho-D-glyceroyl phosphate + NADH + H+ (R01061, EC 1.2.1.12). Catalysed by glyceraldehyde 3-phosphate dehydrogenase (phosphorylating): gap2_1 (DWB77_01100), gap2_2 (DWB77_05796).
7) 3-Phospho-D-glyceroyl phosphate <=> 3-Phospho-D-glycerate. ATP + 3-Phospho-D-glycerate <=> ADP + 3-Phospho-D-glyceroyl phosphate (R01512, EC 2.7.2.3). Catalysed by phosphoglycerate kinase: pgk (DWB77_05797).
8) 3-Phospho-D-glycerate <=> 2-Phospho-D-glycerate. 2-Phospho-D-glycerate <=> 3-Phospho-D-glycerate (R01518, EC 5.4.2.11). Catalysed by 2,3-bisphosphoglycerate-dependent phosphoglycerate mutase: gpmA_2 (DWB77_03629).
9) 2-Phospho-D-glycerate <=> Phosphoenolpyruvate. 2-Phospho-D-glycerate <=> Phosphoenolpyruvate + H2O (R00658, EC 4.2.1.11). Catalysed by enolase 1/2/3: eno (DWB77_04577).
10) Phosphoenolpyruvate <=> Pyruvate. ATP + Pyruvate <=> ADP + Phosphoenolpyruvate (R00200, EC 2.7.1.40). Catalysed by pyruvate kinase: pyk_1 (DWB77_02497), pyk_2 (DWB77_05732).

Reaction sequence 8 (genes listed for only part of it):
1) Malonyl-CoA <=> 3,5,7,9,11,13,15-Heptaoxo-hexadecanoyl-[acp]. 8 Malonyl-CoA + Acyl-carrier protein <=> 3,5,7,9,11,13,15-Heptaoxo-hexadecanoyl-[acp] + 8 CO2 + 8 CoA (R09258, EC 2.3.1.-). Catalysed by minimal PKS ketosynthase (KS/KS alpha): DWB77_05173; minimal PKS chain-length factor (CLF/KS beta): DWB77_05172; minimal PKS acyl carrier protein: DWB77_05171.
2) 3,5,7,9,11,13,15-Heptaoxo-hexadecanoyl-[acp] <=> 7,9,12-Octaketide intermediate 1 (R09259). Catalysed by minimal PKS ketosynthase (KS/KS alpha): DWB77_05173; minimal PKS chain-length factor (CLF/KS beta): DWB77_05172; minimal PKS acyl carrier protein: DWB77_05171.
3) 7,9,12-Octaketide intermediate 1 <=> 7,9,12-Octaketide intermediate 2. 7,9,12-Octaketide intermediate 1 + NADPH + H+ <=> 7,9,12-Octaketide intermediate 2 + NADP+ (R09262, EC 1.1.1.-). Catalysed by ketoreductase: actIII_2 (DWB77_05169).
4) 7,9,12-Octaketide intermediate 2 <=> 7,9,12-Octaketide intermediate 3. Reaction R09265. No gene is listed for this step.
5) 7,9,12-Octaketide intermediate 3 <=> Octaketide bicyclic intermediate. Reaction R09305. No gene is listed for this step.
6) From the substrate of step 1: Malonamoyl-[acyl-carrier protein] + Malonyl-CoA <=> 18-Carbamoyl-3,5,7,9,11,13,15,17-octaoxooctadecanoyl-[acp]. Malonamoyl-[acyl-carrier protein] + 8 Malonyl-CoA <=> 18-Carbamoyl-3,5,7,9,11,13,15,17-octaoxooctadecanoyl-[acp] + 8 CO2 + 8 CoA (R11516, EC 2.3.1.260). Catalysed by minimal PKS ketosynthase (KS/KS alpha): DWB77_05173; minimal PKS chain-length factor (CLF/KS beta): DWB77_05172; minimal PKS acyl carrier protein: DWB77_05171.
7) 18-Carbamoyl-3,5,7,9,11,13,15,17-octaoxooctadecanoyl-[acp] <=> C-9 Reduced nonaketamide. 18-Carbamoyl-3,5,7,9,11,13,15,17-octaoxooctadecanoyl-[acp] + NADPH + H+ <=> C-9 Reduced nonaketamide + NADP+ (R06642, EC 1.1.1.-). Catalysed by ketoreductase: actIII_2.
8) C-9 Reduced nonaketamide <=> Nonaketamide monocyclic intermediate. Reaction R09187. No gene is listed for this step.
9) Nonaketamide monocyclic intermediate <=> Nonaketamide tricyclic intermediate (R09188). Catalysed by cyclase: kynB (DWB77_05175).
10) From the substrate of step 6: Malonyl-CoA <=> 3,5,7,9,11,13,15,17,19-Nonaoxo-eicosanoyl-[acp]. 10 Malonyl-CoA + Acyl-carrier protein <=> 3,5,7,9,11,13,15,17,19-Nonaoxo-eicosanoyl-[acp] + 10 CO2 + 10 CoA (R06643, EC 2.3.1.235, 2.3.1.-). Catalysed by minimal PKS ketosynthase (KS/KS alpha): DWB77_05173; minimal PKS chain-length factor (CLF/KS beta): DWB77_05172; minimal PKS acyl carrier protein: DWB77_05171.
11) 3,5,7,9,11,13,15,17,19-Nonaoxo-eicosanoyl-[acp] <=> 7,9,12-Decaketide intermediate 1. Reaction R09260. No gene is listed for this step.
12) 7,9,12-Decaketide intermediate 1 <=> 7,9,12-Decaketide intermediate 2. 7,9,12-Decaketide intermediate 1 + NADPH + H+ <=> 7,9,12-Decaketide intermediate 2 + NADP+ (R09263, EC 1.1.1.-). Catalysed by ketoreductase: actIII_2.
13) 7,9,12-Decaketide intermediate 2 <=> 7,9,12-Decaketide intermediate 3. Reaction R09266. No gene is listed for this step.
14) 7,9,12-Decaketide intermediate 3 <=> Deoxynogalonate (R09325). Catalysed by cyclase: kynB.
15) From the product of step 10: 3,5,7,9,11,13,15,17,19-Nonaoxo-eicosanoyl-[acp] <=> 7,12-Decaketide intermediate 1. 3,5,7,9,11,13,15,17,19-Nonaoxo-eicosanoyl-[acp] <=> 7,12-Decaketide intermediate 1 + H2O (R09268, EC 4.2.1.-). Catalysed by C7-C12 aromatase (ARO/CYC): DWB77_05168.
16) 7,12-Decaketide intermediate 1 <=> Decaketide tricyclic intermediate (R09350). Catalysed by cyclase: kynB.
17) From the product of step 10: 3,5,7,9,11,13,15,17,19-Nonaoxo-eicosanoyl-[acp] <=> 9,14-Decaketide intermediate 1. Reaction R09269. No gene is listed for this step.

Reaction sequence 9:
1) 5-Phospho-alpha-D-ribose 1-diphosphate <=> 1-(5-Phospho-D-ribosyl)-ATP. 1-(5-Phospho-D-ribosyl)-ATP + Diphosphate <=> ATP + 5-Phospho-alpha-D-ribose 1-diphosphate (R01071, EC 2.4.2.17). Catalysed by ATP phosphoribosyltransferase: hisG (DWB77_06311).
2) 1-(5-Phospho-D-ribosyl)-ATP <=> Phosphoribosyl-AMP. 1-(5-Phospho-D-ribosyl)-ATP + H2O <=> Phosphoribosyl-AMP + Diphosphate (R04035, EC 3.6.1.31). Catalysed by phosphoribosyl-ATP pyrophosphohydrolase: hisE (DWB77_06310).
3) Phosphoribosyl-AMP <=> 5-(5-Phospho-D-ribosylaminoformimino)-1-(5-phosphoribosyl)-imidazole-4-carboxamide. Phosphoribosyl-AMP + H2O <=> 5-(5-Phospho-D-ribosylaminoformimino)-1-(5-phosphoribosyl)-imidazole-4-carboxamide (R04037, EC 3.5.4.19). Catalysed by phosphoribosyl-AMP cyclohydrolase: hisI (DWB77_05687).

This pathway is Metabolic pathways - Streptomyces hundungensis.
KEGG pathway shun01100
Class: Pathway map
